blankName (saracardoso/Metabolic_Models): Transport reactions (part 14 of 21)
Organism: Homo sapiens
4034 reactions and 586 genes.

2629. Phosphatidylcholine Scramblase
   PC-LD pool [cytosol] -> PC-LD pool [nucleus] Closed in the default model.

2630. Fatty Acid Transport via Diffusion, EC 1.14.99.1
   Phytanate [extracellular] <-> Phytanate [cytosol]

2631. Phosphate Transport, Endoplasmic Reticulum
   Pi [endoplasmic reticulum] <-> Pi [cytosol]
   Genes: SLC37A4
   Evidence: PMID 11879177

2632. Phosphate Transporter, Peroxisome, EC 2.4.1.198
   Pi [cytosol] <-> Pi [peroxisome]

2633. Transport of Pristanal, Peroxisomal
   2(S)-pristanal [peroxisome] <-> 2(S)-pristanal [cytosol]

2634. Transport of Pristanic Acid, Peroxisomal, EC 1.13.11.27
   pristanic acid [peroxisome] -> pristanic acid [cytosol] Closed in the default model.

2635. Transport (ATP-Dependent) into Extracellular Space
   ATP [cytosol] + H2O [cytosol] + pristanic acid [cytosol] -> ADP [cytosol] + H+ [cytosol] + Pi [cytosol] + pristanic acid [extracellular]
   Evidence: PMID 9831619, 5555776, 23104810

2636. Fatty Acid Retinol Efflux
   retinyl-ester [cytosol] -> retinyl-ester [extracellular]
   Evidence: PMID 1503811

2637. Fatty Acid Retinol Efflux (9-Cis)
   Fatty Acid 9-Cis-Retinol [cytosol] -> Fatty Acid 9-Cis-Retinol [extracellular]
   Evidence: PMID 1503811 Closed in the default model.

2638. Ser/Thr Transport (from Golgi to Lysosome)
   Protein-Linked Serine Or Threonine Residue (O-Glycosylation Site) [Golgi apparatus] <-> Protein-Linked Serine Or Threonine Residue (O-Glycosylation Site) [lysosome]
   Evidence: PMID 10811962, 11161786

2639. Bile Acid Intracellular Transport, EC 3.2.1.26
   taurocholate [peroxisome] -> taurocholate [cytosol] Closed in the default model.

2640. Bile Acid Intracellular Transport
   taurochenodeoxycholate [peroxisome] -> taurochenodeoxycholate [cytosol] Closed in the default model.

2641. Thiamine Diphosphate Transport in via Anion Antiport, Mitochondria
   2 H2O [mitochondria] + thiamin-PP [cytosol] -> 2 H2O [cytosol] + thiamin-PP [mitochondria]
   Evidence: PMID 12014993

2642. Thiamine Triphosphate Transport in via Anion Antiport
   3 H2O [extracellular] + thiamin-PPP [cytosol] -> 3 H2O [cytosol] + thiamin-PPP [extracellular]
   Genes: SLC19A1
   Evidence: PMID 10542220, 14770311

2643. Fatty Acid Intracellular Transport
   (5Z,8Z,11Z,14Z,17Z)-eicosapentaenoyl-CoA [cytosol] -> (5Z,8Z,11Z,14Z,17Z)-eicosapentaenoyl-CoA [peroxisome] Closed in the default model.

2644. 27 Hydroxy Cholesterol Transport
   26-hydroxycholesterol [endoplasmic reticulum] <-> 26-hydroxycholesterol [mitochondria]

2645. Transport of 26-Hydroxycholesterol, Intracellular
   26-hydroxycholesterol [mitochondria] -> 26-hydroxycholesterol [cytosol] Closed in the default model.

2646. Transport of 26-Hydroxycholesterol, Extracellular Space, within Lipoproteins
   26-hydroxycholesterol [cytosol] -> 26-hydroxycholesterol [extracellular]
   Evidence: PMID 10998465

2647. 24 Trihydroxy Cholesterol Transport, EC 6.2.1.7
   cholest-5-ene-3beta,7alpha,24(S)-triol [endoplasmic reticulum] -> cholest-5-ene-3beta,7alpha,24(S)-triol [cytosol] Closed in the default model.

2648. 24 Trihydroxy Cholesterol Transport, EC 6.2.1.7
   cholest-5-ene-3beta,7alpha,24(S)-triol [cytosol] <-> cholest-5-ene-3beta,7alpha,24(S)-triol [extracellular]

2649. 25 Trihydroxy Cholesterol Transport, EC 6.2.1.7
   cholest-5-ene-3beta,7alpha,25-triol [endoplasmic reticulum] -> cholest-5-ene-3beta,7alpha,25-triol [cytosol] Closed in the default model.

2650. 25 Trihydroxy Cholesterol Transport, EC 6.2.1.7
   cholest-5-ene-3beta,7alpha,25-triol [cytosol] -> cholest-5-ene-3beta,7alpha,25-triol [extracellular] Closed in the default model.

2651. 27 Trihydroxy Cholesterol Transport
   cholest-5-ene-3beta,7alpha,27-triol [endoplasmic reticulum] -> cholest-5-ene-3beta,7alpha,27-triol [cytosol] Closed in the default model.

2652. 27 Trihydroxy Cholesterol Transport
   cholest-5-ene-3beta,7alpha,27-triol [cytosol] -> cholest-5-ene-3beta,7alpha,27-triol [extracellular] Closed in the default model.

2653. Transport Reaction
   arachidonate [lysosome] -> arachidonate [endoplasmic reticulum]
   Evidence: PMID 11023036, 12739169, 12856180, 12883891, 1554704, 18021224, 4553030, 793184, 8725559, 8781017

2654. Transport Reaction
   palmitate [lysosome] -> palmitate [endoplasmic reticulum]
   Evidence: PMID 11023036, 12739169, 12856180, 12883891, 1554704, 18021224, 4553030, 793184, 8725559, 8781017 Closed in the default model.

2655. Solute Carrier Family 27 (Fatty Acid Transporter), Member 5 Tcdb:4.C.1.1.5 Tcdb:4.C.1.1.8
   stearidonic acid [lysosome] -> stearidonic acid [endoplasmic reticulum]
   Genes: SLC27A5
   Evidence: PMID 11023036, 12739169, 12856180, 12883891, 1554704, 18021224, 4553030, 793184, 8725559, 8781017

2656. Vesicular Transport
   linoleate [lysosome] -> linoleate [endoplasmic reticulum]
   Evidence: PMID 11023036, 12739169, 12856180, 12883891, 1554704, 18021224, 4553030, 793184, 8725559, 8781017

2657. Postulated Transport Reaction
   choloyl-CoA [endoplasmic reticulum] <-> choloyl-CoA [cytosol]
   Evidence: PMID 10884298, 6469982

2658. MAR01656
   choloyl-CoA [cytosol] <-> choloyl-CoA [peroxisome]
   Evidence: PMID 10884298, 6469982

2659. MAR07758
   choloyl-CoA [cytosol] + H+ [inner mitochondria] -> choloyl-CoA [mitochondria] + H+ [mitochondria]
   Genes: DBI

2660. Postulated Transport Reaction
   25(R)DHCA-CoA [endoplasmic reticulum] + ATP [endoplasmic reticulum] + H2O [endoplasmic reticulum] -> 25(R)DHCA-CoA [peroxisome] + ADP [endoplasmic reticulum] + H+ [endoplasmic reticulum] + Pi [endoplasmic reticulum]
   Evidence: PMID 12543708, 17034878

2661. Vesicular Transport
   ATP [peroxisome] + H2O [peroxisome] + taurocholate [peroxisome] -> ADP [peroxisome] + H+ [peroxisome] + Pi [peroxisome] + taurocholate [extracellular]
   Evidence: PMID 12663868, 14716480, 15209530, 15297262, 1599411, 17416343, 9068608 Closed in the default model.

2662. Vesicular Transport
   ATP [peroxisome] + H2O [peroxisome] + taurochenodeoxycholate [peroxisome] -> ADP [peroxisome] + H+ [peroxisome] + Pi [peroxisome] + taurochenodeoxycholate [extracellular]
   Evidence: PMID 15297262, 17416343 Closed in the default model.

2663. Vesicular Transport, EC 3.1.1.13
   gamma-linolenate [lysosome] -> gamma-linolenate [endoplasmic reticulum]
   Evidence: PMID 11023036, 12739169, 12856180, 12883891, 1554704, 18021224, 4553030, 793184, 8725559, 8781017

2664. Vesicular Transport, EC 3.1.1.13
   oleate [lysosome] -> oleate [endoplasmic reticulum]
   Evidence: PMID 11023036, 12739169, 12856180, 12883891, 1554704, 18021224, 4553030, 793184, 8725559, 8781017

2665. Vesicular Transport, EC 3.1.1.13
   palmitolate [lysosome] -> palmitolate [endoplasmic reticulum]
   Evidence: PMID 11023036, 12739169, 12856180, 12883891, 1554704, 18021224, 4553030, 793184, 8725559, 8781017

2666. Vesicular Transport
   linolenate [lysosome] -> linolenate [endoplasmic reticulum]
   Evidence: PMID 11023036, 12739169, 12856180, 12883891, 1554704, 18021224, 4553030, 793184, 8725559, 8781017

2667. Vesicular Transport
   dihomo-gamma-linolenate [lysosome] -> dihomo-gamma-linolenate [endoplasmic reticulum]
   Evidence: PMID 11023036, 12739169, 12856180, 12883891, 1554704, 18021224, 4553030, 793184, 8725559, 8781017

2668. Free Diffusion, EC 4.2.1.1
   formaldehyde [extracellular] <-> formaldehyde [cytosol]
   Evidence: PMID 10938543, 11493685, 12713833, 12747791, 14640555, 17259996, 17504134, 17826101, 7011879, 7672338

2669. MAR08532
   formaldehyde [cytosol] -> formaldehyde [mitochondria] Closed in the default model.

2670. MAR03867
   formaldehyde [cytosol] -> formaldehyde [peroxisome] Closed in the default model.

2671. MAR08531
   formaldehyde [cytosol] -> formaldehyde [lysosome] Closed in the default model.

2672. Facilitated Diffusion, EC 4.2.1.1
   Pi [cytosol] -> Pi [extracellular]
   Evidence: PMID 10938543, 11493685, 12713833, 12747791, 14640555, 17259996, 17504134, 17826101, 7011879, 7672338 Closed in the default model.

2673. Postulated Transport Reaction, EC 2.3.1.86
   palmitoleoyl-CoA [cytosol] <-> palmitoleoyl-CoA [mitochondria]

2674. Utilized Transport
   gamma-linolenoyl-CoA [cytosol] <-> gamma-linolenoyl-CoA [endoplasmic reticulum]
   Evidence: PMID 10049700, 10574970, 11389679, 11557028, 11564694, 12824232, 12930836, 14574404, 16288981, 911815

2675. Utilized Transport
   dihomo-gamma-linolenoyl-CoA [cytosol] -> dihomo-gamma-linolenoyl-CoA [endoplasmic reticulum]
   Evidence: PMID 10049700, 10574970, 11389679, 11557028, 11564694, 12824232, 12930836, 14574404, 16288981, 911815 Closed in the default model.

2676. Phosphate Transport In/Out via Na+ Symporter
   1.5 Na+ [extracellular] + Pi [extracellular] <-> 1.5 Na+ [cytosol] + Pi [cytosol]
   Genes: SLC20A1 or SLC20A2
   Evidence: PMID 12759754

2677. Transport of Acetylcarnitine from Peroxisomes to Cytosol
   O-acetylcarnitine [peroxisome] <-> O-acetylcarnitine [cytosol]
   Genes: SLC25A20
   Evidence: PMID 11257506

2678. O-Acetylcarnintine Transport into Mitochondria via Diffusion, EC 3.1.3.2
   O-acetylcarnitine [cytosol] <-> O-acetylcarnitine [mitochondria]
   Genes: SLC25A20
   Evidence: PMID 14598172, 977593

2679. Transport of O-Acetylcarnitine
   Na+ [cytosol] + O-acetylcarnitine [cytosol] <-> Na+ [extracellular] + O-acetylcarnitine [extracellular]
   Genes: SLC22A5

2680. Transport of Acetyl Carnitine
   O-acetylcarnitine [extracellular] -> O-acetylcarnitine [cytosol] Closed in the default model.

2681. Transport of Dimethylnonanoylcarnitine from Peroxisomes to Cytosol
   4,8-dimethylnonanoylcarnitine [peroxisome] -> 4,8-dimethylnonanoylcarnitine [cytosol]
   Genes: SLC25A20 Closed in the default model.

2682. Transport of Docosapentenoylcoa into Peroxisomes.
   (4Z,7Z,10Z,13Z,16Z)-docosapentaenoyl-CoA [cytosol] + ATP [cytosol] + H2O [cytosol] -> (4Z,7Z,10Z,13Z,16Z)-docosapentaenoyl-CoA [peroxisome] + ADP [cytosol] + H+ [cytosol] + Pi [cytosol]
   Genes: ABCD1 and ABCD2
   Evidence: PMID 18854420 Closed in the default model.

2683. Transport of 13-Docosenoylcoa into Peroxisomes
   ATP [cytosol] + H2O [cytosol] + 13-Docosenoyl Coenzyme A [cytosol] -> ADP [cytosol] + H+ [cytosol] + Pi [cytosol] + 13-Docosenoyl Coenzyme A [peroxisome]
   Genes: ABCD1 and ABCD2
   Evidence: PMID 18854420 Closed in the default model.

2684. Transport of Behenoylcoa into Peroxisomes
   ATP [cytosol] + docosanoyl-CoA [cytosol] + H2O [cytosol] -> ADP [cytosol] + docosanoyl-CoA [peroxisome] + H+ [cytosol] + Pi [cytosol]
   Genes: ABCD1 and ABCD2
   Evidence: PMID 18854420 Closed in the default model.

2685. Transport of Nervonylcoa into Peroxisomes
   (15Z)-tetracosenoyl-CoA [cytosol] + ATP [cytosol] + H2O [cytosol] -> (15Z)-tetracosenoyl-CoA [peroxisome] + ADP [cytosol] + H+ [cytosol] + Pi [cytosol]
   Genes: ABCD1 and ABCD2
   Evidence: PMID 18854420 Closed in the default model.

2686. Transport of Phytanoylcoa from Cytosol to Peroxisomes.
   ATP [cytosol] + H2O [cytosol] + phytanoyl-CoA [cytosol] -> ADP [cytosol] + H+ [cytosol] + phytanoyl-CoA [peroxisome] + Pi [cytosol]
   Genes: ABCD3
   Evidence: PMID 11356164

2687. Transport of Stearidonylcoa into Peroxisomes.
   (6Z,9Z,12Z,15Z)-octadecatetraenoyl-CoA [cytosol] + ATP [cytosol] + H2O [cytosol] -> ADP [cytosol] + H+ [cytosol] + Pi [cytosol] + (6Z,9Z,12Z,15Z)-octadecatetraenoyl-CoA [peroxisome]
   Genes: ABCD1

2688. Transport of Alanylalanine by the Apical Pept1 Amino Acid Transporters
   H+ [extracellular] + D-alanyl-D-alanine [extracellular] -> H+ [cytosol] + D-alanyl-D-alanine [cytosol]
   Genes: SLC15A1
   Evidence: PMID 7858848, 14965252, 14977407, 10330047 Closed in the default model.

2689. Transport of L-Carnosine by the Apical Pept1 Amino Acid Transporters
   H+ [extracellular] + carnosine [extracellular] -> carnosine [cytosol] + H+ [cytosol]
   Genes: SLC15A1
   Evidence: PMID 7858848, 14965252, 14977407, 10330047 Closed in the default model.

2690. Transport of Carnosine
   carnosine [extracellular] <-> carnosine [cytosol]

2691. Transport of Glycyl-Glycine by the Apical Pept1 Amino Acid Transporters
   Glycyl-Glycine [extracellular] -> Glycyl-Glycine [cytosol]
   Genes: SLC15A1
   Evidence: PMID 7858848, 14965252, 14977407, 10330047 Closed in the default model.

2692. Hydrolysis of Glycylycine for Uptake
   H2O + Glycyl-Glycine -> 2 glycine  (cytosol)
   Genes: CNDP2 or CNDP1
   Evidence: PMID 6993048, 4652039, 4919261, 20178671, 12473676 Closed in the default model.

2693. Transport of Glycylphenylalanine by the Apical Pept1 Amino Acid Transporters
   H+ [extracellular] + Glycyl-Phenylalanine [extracellular] -> H+ [cytosol] + Glycyl-Phenylalanine [cytosol]
   Genes: SLC15A1
   Evidence: PMID 7858848, 14965252, 14977407, 10330047 Closed in the default model.

2694. Transport of Glycylsarcosine by the Apical Pept1 Amino Acid Transporters
   H+ [extracellular] + Glycylsarcosine [extracellular] -> H+ [cytosol] + Glycylsarcosine [cytosol]
   Genes: SLC15A1
   Evidence: PMID 7858848, 14965252, 14977407, 10330047

2695. Transport of L-Histidine by Hpt3 Or Hpt4 Peptide Transporters
   H+ [lysosome] + histidine [lysosome] -> H+ [cytosol] + histidine [cytosol]
   Genes: SLC15A3 or SLC15A4
   Evidence: PMID 16289537, 12905028, 17681807

2696. Transport of Leucylglycine by the Apical Pept1 Amino Acid Transporters
   H+ [extracellular] + Leucyl-Glycine [extracellular] -> H+ [cytosol] + Leucyl-Glycine [cytosol]
   Genes: SLC15A1
   Evidence: PMID 7858848, 14965252, 14977407, 10330047 Closed in the default model.

2697. Hydrolysis of Leucylglycine
   H2O + Leucyl-Glycine -> glycine + leucine  (cytosol) Closed in the default model.

2698. Efflux of Alpha-Tocopherol into the Lyphatics in Chylomicrons
   alpha-tocopherol [cytosol] + ATP [cytosol] + H2O [cytosol] -> ADP [cytosol] + alpha-tocopherol [extracellular] + H+ [cytosol] + Pi [cytosol]
   Genes: ABCA1
   Evidence: PMID 15213020, 17320165 Closed in the default model.

2699. Transport of 3Aib_D into Mitochondria
   D-3-amino-isobutanoate [cytosol] <-> D-3-amino-isobutanoate [mitochondria]

2700. Diffusion of S-Adenosyl-L-Homocysteine
   SAH [mitochondria] <-> SAH [cytosol]
   Evidence: PMID 8283303

2701. Transport of Q10
   ubiquinone [extracellular] <-> ubiquinone [cytosol]

2702. Transport of dATP into Mitochondria
   dATP [cytosol] -> dATP [mitochondria]
   Evidence: PMID 16816105, 17403938 Closed in the default model.

2703. Transport of dCTP into Mitochondria
   dCTP [cytosol] -> dCTP [mitochondria]
   Evidence: PMID 16816105, 17403938 Closed in the default model.

2704. Transport of dGTP into Mitochondria
   dGTP [cytosol] -> dGTP [mitochondria]
   Evidence: PMID 16816105, 17403938 Closed in the default model.

2705. Transport of Dihydroxyacetone Phosphate into Cytosol
   DHAP [mitochondria] -> DHAP [cytosol]

2706. MAR04393
   DHAP [cytosol] -> DHAP [peroxisome]
   Evidence: PMID 17045662 Closed in the default model.

2707. Transport of dTTP into Mitochondria
   dTTP [cytosol] -> dTTP [mitochondria]
   Evidence: PMID 16816105, 17403938 Closed in the default model.

2708. Acid Phosphatase (FMN), Extracellular
   H2O + FMN -> Pi + riboflavin  (extracellular)
   Genes: ACP1 or ALPI Closed in the default model.

2709. MAR06505
   riboflavin [cytosol] <-> riboflavin [extracellular]

2710. MAR08730
   ATP [cytosol] + H2O [cytosol] + riboflavin [extracellular] -> ADP [cytosol] + H+ [cytosol] + Pi [cytosol] + riboflavin [cytosol]
   Genes: SLC52A3 Closed in the default model.

2711. Secretion of Riboflavin
   ATP [cytosol] + H2O [cytosol] + riboflavin [cytosol] -> ADP [cytosol] + H+ [cytosol] + Pi [cytosol] + riboflavin [extracellular]
   Genes: SLC52A1 or SLC52A2
   Evidence: PMID 21854757, 20463145 Closed in the default model.

2712. K Transport
   H+ [cytosol] + K+ [extracellular] -> H+ [extracellular] + K+ [cytosol] Closed in the default model.

2713. Transport Reaction for Malate
   malate [peroxisome] -> malate [cytosol]
   Evidence: PMID 17173541 Closed in the default model.

2714. Transport of NAD into Mitochondria
   NAD+ [cytosol] -> NAD+ [mitochondria] Closed in the default model.

2715. (R)-Pantetheine Amidohydrolase
   H2O + pantetheine -> pantothenate + cysteamine  (extracellular) Closed in the default model.

2716. Cysteamine:Oxygen Oxidoreductase, Extracellular
   O2 + cysteamine -> H+ + hypotaurine  (extracellular) Closed in the default model.

2717. MAR04721
   Na+ [extracellular] + pantothenate [extracellular] -> Na+ [cytosol] + pantothenate [cytosol]
   Genes: SLC5A6
   Evidence: PMID 10334869, 12603856, 17024033, 9516450 Closed in the default model.

2718. Release of Pantothenate
   pantothenate [cytosol] -> pantothenate [extracellular]
   Evidence: PMID 21749321 Closed in the default model.

2719. MAR08930
   ATP [cytosol] + H2O [cytosol] + 2 Na+ [extracellular] + pantothenate [extracellular] -> ADP [cytosol] + H+ [cytosol] + 2 Na+ [cytosol] + pantothenate [cytosol] + Pi [cytosol]
   Genes: SLC5A6 Closed in the default model.

2720. Transport of (R)-Pantothenate
   pantothenate [extracellular] <-> pantothenate [cytosol]

2721. MAR09607
   2 Na+ [extracellular] + pantothenate [extracellular] -> 2 Na+ [cytosol] + pantothenate [cytosol]
   Genes: SLC5A6 Closed in the default model.

2722. Pantothenate Sodium Symporter Ii
   ATP [cytosol] + H2O [cytosol] + Na+ [extracellular] + pantothenate [extracellular] -> ADP [cytosol] + H+ [cytosol] + Na+ [cytosol] + pantothenate [cytosol] + Pi [cytosol]
   Genes: SLC5A6
   Evidence: PMID 10329687, 10334869, 12646417, 15561972, 9516450 Closed in the default model.

2723. Diphopshate Transporter, Mitochondrial
   PPi [cytosol] -> PPi [mitochondria] Closed in the default model.

2724. Phosphopantetheine Adenylyltransferase, Extracellular
   ATP + H+ + phosphopantetheine -> PPi + dephospho-CoA  (extracellular) Closed in the default model.

2725. Transport of Ubiquinol into Lymph
   ubiquinol [cytosol] <-> ubiquinol [extracellular]
   Evidence: PMID 17482886

2726. Secretion of Sulfocysteine into Extracellular Space
   S-Sulfo-L-Cysteine [cytosol] -> S-Sulfo-L-Cysteine [extracellular]
   Evidence: PMID 2621485 Closed in the default model.

2727. Transport of Ubiquinol into Cytosol
   ubiquinol [mitochondria] -> ubiquinol [cytosol] Closed in the default model.

2728. Transport of Ubiquinone into Mitochondria
   ubiquinone [cytosol] <-> ubiquinone [mitochondria]

2729. Transport of 3- (4-Hydroxyphenyl)Pyruvate
   4-hydroxyphenylpyruvate [extracellular] <-> 4-hydroxyphenylpyruvate [cytosol]

2730. MAR06781
   4-hydroxyphenylpyruvate [cytosol] + H+ [cytosol] -> 4-hydroxyphenylpyruvate [mitochondria] + H+ [mitochondria] Closed in the default model.

2731. Transport of 3-Methyl-2-Oxobutanoate
   3-methyl-2-oxobutyrate [extracellular] <-> 3-methyl-2-oxobutyrate [cytosol]

2732. MAR03746
   3-methyl-2-oxobutyrate [cytosol] <-> 3-methyl-2-oxobutyrate [mitochondria]

2733. 3-Methyl-2-Oxobutanoate Mitochondrial Transport via Proton Symport
   3-methyl-2-oxobutyrate [cytosol] + H+ [cytosol] -> 3-methyl-2-oxobutyrate [mitochondria] + H+ [mitochondria]
   Evidence: PMID 8428987 Closed in the default model.

2734. Transport of 3-Methyl-2-Oxopentanoate
   2-oxo-3-methylvalerate [extracellular] <-> 2-oxo-3-methylvalerate [cytosol]

2735. MAR08093
   2-oxo-3-methylvalerate [cytosol] + H+ [cytosol] -> 2-oxo-3-methylvalerate [mitochondria] + H+ [mitochondria]

2736. Transport of 4-Methyl-2-Oxopentanoate
   4-methyl-2-oxopentanoate [extracellular] <-> 4-methyl-2-oxopentanoate [cytosol]

2737. MAR08099
   4-methyl-2-oxopentanoate [cytosol] + H+ [cytosol] -> 4-methyl-2-oxopentanoate [mitochondria] + H+ [mitochondria]

2738. Transport of 5-S-Methyl-5-Thioadenosine
   5-methylthioadenosine [extracellular] <-> 5-methylthioadenosine [cytosol]

2739. Transport of 5-Oxoprolinate
   2 Na+ [extracellular] + 5-oxoproline [extracellular] <-> 5-oxoproline [cytosol] + 2 Na+ [cytosol]

2740. Transport of S-Adenosyl-L-Homocysteine
   SAH [extracellular] -> SAH [cytosol] Closed in the default model.

2741. Transport of 5-Amino-1- (5-Phospho-D-Ribosyl)Imidazole-4-Carboxamide, EC 1.1.1.44
   AICAR [extracellular] -> AICAR [cytosol] Closed in the default model.

2742. Transport of Anthranilate
   anthranilate [extracellular] <-> anthranilate [cytosol]

2743. Transport of N-Carbamoyl-L-Aspartate
   N-carbamoyl-L-aspartate [extracellular] -> N-carbamoyl-L-aspartate [cytosol] Closed in the default model.

2744. Transport of Glyceraldehyde
   Na+ [extracellular] + glyceraldehyde [extracellular] <-> glyceraldehyde [cytosol] + Na+ [cytosol]

2745. Transport of 3-Ureidopropionate
   H+ [extracellular] + 3-ureidopropionate [extracellular] -> 3-ureidopropionate [cytosol] + H+ [cytosol] Closed in the default model.

2746. Transport of 3-Ureidopropionate
   3-ureidopropionate [extracellular] -> 3-ureidopropionate [cytosol] Closed in the default model.

2747. Transport of 3-Hydroxyanthranilate
   3-hydroxyanthranilate [extracellular] <-> 3-hydroxyanthranilate [cytosol]

2748. Transport of 2-Phospho-D-Glycerate
   2-phospho-D-glycerate [extracellular] <-> 2-phospho-D-glycerate [cytosol]

2749. Transport of Choline Phosphate
   phosphocholine [extracellular] <-> phosphocholine [cytosol]

2750. MAR08244
   phosphocholine [cytosol] -> phosphocholine [lysosome] Closed in the default model.

2751. MAR08243
   phosphocholine [cytosol] -> phosphocholine [Golgi apparatus] Closed in the default model.

2752. Choline Phosphate Intracellular Transport
   phosphocholine [cytosol] -> phosphocholine [nucleus] Closed in the default model.

2753. Transport of Cystine
   L-cystathionine [extracellular] <-> L-cystathionine [cytosol]

2754. Transport of dCMP
   dCMP [extracellular] <-> dCMP [cytosol]

2755. DCMPtm
   dCMP [mitochondria] <-> dCMP [cytosol]

2756. Transport of Dihydroxyacetone Phosphate
   DHAP [extracellular] -> DHAP [cytosol] Closed in the default model.

2757. Transport of Dimethylglycine
   dimethylglycine [extracellular] <-> dimethylglycine [cytosol]

2758. MAR08438
   dimethylglycine [cytosol] -> dimethylglycine [mitochondria] Closed in the default model.

2759. Transport of Fumarate
   fumarate [extracellular] <-> fumarate [cytosol]

2760. MAR03971
   fumarate [cytosol] + Pi [mitochondria] -> fumarate [mitochondria] + Pi [cytosol]
   Genes: SLC25A10 Closed in the default model.

2761. MAR06521
   fumarate [cytosol] + thiosulfate [mitochondria] -> fumarate [mitochondria] + thiosulfate [cytosol]
   Genes: SLC25A10 Closed in the default model.

2762. MAR08741
   fumarate [cytosol] + sulfite [mitochondria] -> fumarate [mitochondria] + sulfite [cytosol]
   Genes: SLC25A10 Closed in the default model.

2763. Transport of Glycerophosphocholine
   sn-glycerol-3-PC [extracellular] <-> sn-glycerol-3-PC [cytosol]

2764. Transport of D-Glucuronate
   glucuronate [extracellular] <-> glucuronate [cytosol]

2765. MAR08887
   glucuronate [cytosol] + H+ [cytosol] <-> glucuronate [lysosome] + H+ [lysosome]
   Genes: SLC17A5

2766. MAR08886
   glucuronate [cytosol] -> glucuronate [endoplasmic reticulum]

2767. Transport of Xanthine
   xanthine [extracellular] <-> xanthine [cytosol]

2768. MAR04647
   xanthine [cytosol] -> xanthine [peroxisome] Closed in the default model.

2769. Transport of XMP
   xanthosine-5-phosphate [extracellular] <-> xanthosine-5-phosphate [cytosol]

2770. Transport of Xanthosine
   xanthosine [extracellular] <-> xanthosine [cytosol]

2771. Transport of 3-Phospho-D-Glycerate
   3-phospho-D-glycerate [extracellular] <-> 3-phospho-D-glycerate [cytosol]

2772. MAR04367
   3-phospho-D-glycerate [cytosol] <-> 3-phospho-D-glycerate [mitochondria]
   Evidence: PMID 4358819

2773. Transport of UDP-Glucuronate
   UDP-glucuronate [extracellular] <-> UDP-glucuronate [cytosol]

2774. MAR07568, EC 2.4.1.212
   UDP-glucuronate [cytosol] + UDP-N-acetylglucosamine [cytosol] -> 2 H+ [cytosol] + hyaluronan biosynthesis, precursor 1 [extracellular] + 2 UDP [cytosol]
   Genes: HAS3 or HAS1 or HAS2 Closed in the default model.

2775. MAR07569, EC 2.4.1.212
   hyaluronan biosynthesis, precursor 1 [extracellular] + UDP-glucuronate [cytosol] + UDP-N-acetylglucosamine [cytosol] -> 2 H+ [cytosol] + hyaluronate [extracellular] + 2 UDP [cytosol]
   Genes: HAS3 or HAS1 or HAS2 Closed in the default model.

2776. MAR07570
   hyaluronate [extracellular] -> hyaluronate [lysosome]

2777. MAR04123
   UDP-glucuronate [cytosol] -> UDP-glucuronate [endoplasmic reticulum]
   Evidence: PMID 16611737, 18307097 Closed in the default model.

2778. Transport of IMP
   IMP [extracellular] <-> IMP [cytosol]

2779. Transport of Glycerophosphoric Acid
   sn-glycerol-3-phosphate [extracellular] <-> sn-glycerol-3-phosphate [cytosol]

2780. MAR06389
   Pi [mitochondria] + sn-glycerol-3-phosphate [cytosol] -> Pi [cytosol] + sn-glycerol-3-phosphate [mitochondria]
   Genes: SLC37A1
   Evidence: PMID 12811562

2781. MAR08891
   sn-glycerol-3-phosphate [cytosol] -> sn-glycerol-3-phosphate [mitochondria] Closed in the default model.

2782. MAR05414
   sn-glycerol-3-phosphate [cytosol] -> sn-glycerol-3-phosphate [peroxisome]
   Evidence: PMID 17045662 Closed in the default model.

2783. Formation of Glycerol-3-Phosphate, EC 3.1.1.4
   Glycerol 2-Phosphate <-> sn-glycerol-3-phosphate  (cytosol)
   Evidence: PMID 182119, 3829393

2784. Transport of Nicotinate D-Ribonucleotide
   nicotinate ribonucleotide [extracellular] -> nicotinate ribonucleotide [cytosol] Closed in the default model.

2785. MAR04275
   nicotinate ribonucleotide [cytosol] <-> nicotinate ribonucleotide [nucleus]

2786. Transport of Orotidylic Acid
   orotidine-5-phosphate [extracellular] -> orotidine-5-phosphate [cytosol] Closed in the default model.

2787. Heme Transport by ABCg2
   ATP [cytosol] + H2O [cytosol] + heme [cytosol] -> ADP [cytosol] + H+ [cytosol] + heme [extracellular] + Pi [cytosol]
   Genes: ABCG2 Closed in the default model.

2788. Transport of L-Arginosuccinic Acid
   argininosuccinate [cytosol] -> argininosuccinate [extracellular]

2789. Transport of Azelaic Acid (C08261, Azelate), Extracellular
   azelaic acid [cytosol] <-> azelaic acid [extracellular]

2790. Secretion of 3-Methyl-Thio-Propionate, EC 3.1.1.3
   3-Methyl-Thio-Propionate [cytosol] -> 3-Methyl-Thio-Propionate [extracellular]
   Evidence: PMID 3899101, 3085650, 1770796, 3689352 Closed in the default model.

2791. Transport of Phenyl Lactate, EC 3.1.1.4
   H+ [cytosol] + Phenyllactate [cytosol] -> H+ [extracellular] + Phenyllactate [extracellular] Closed in the default model.

2792. Transport of 21-Hydroxypregnenolone, Active Transport, EC 3.1.1.4
   21-hydroxypregnenolone [cytosol] + ATP [cytosol] + H2O [cytosol] -> ADP [cytosol] + H+ [cytosol] + Pi [cytosol] + 21-hydroxypregnenolone [extracellular] Closed in the default model.

2793. Transport of 21-Hydroxypregnenolone, Diffusion, EC 3.1.1.4
   21-hydroxypregnenolone [cytosol] <-> 21-hydroxypregnenolone [extracellular]

2794. Transport of 3- (4-Hydroxyphenyl)Lactate, EC 3.1.1.4
   4-hydroxyphenyllactate [cytosol] + H+ [cytosol] <-> H+ [extracellular] + 4-hydroxyphenyllactate [extracellular]

2795. Transport of 3- (3-Hydroxy-Phenyl)Propionate Hydroxy Derivative Glucuronide into Urine, EC 3.1.1.4
   3-(3-Hydroxy-Phenyl)Propionate Hydroxy Derivative Glucuronide [cytosol] <-> 3-(3-Hydroxy-Phenyl)Propionate Hydroxy Derivative Glucuronide [extracellular]
   Evidence: PMID 11375750

2796. Transpot of 3-Hydroxypropionate, EC 3.1.1.4
   hydracrylate [cytosol] <-> hydracrylate [extracellular]

2797. Transport of 3-Methoxytyramine, Diffusion, EC 3.1.1.4
   3-methoxytyramine [cytosol] -> 3-methoxytyramine [extracellular] Closed in the default model.

2798. Transport of 3-Ureidoisobutyrate, Diffusion, EC 3.1.1.4
   3-ureidoisobutyrate [cytosol] -> 3-ureidoisobutyrate [extracellular] Closed in the default model.

2799. Diffusion of 4-Acetamidobutanoate, EC 3.1.1.4
   4-acetamidobutanoate [extracellular] <-> 4-acetamidobutanoate [cytosol]

2800. Transport of 4- (Trimethylammonio)Butanoate, Sodium Symport, EC 3.1.1.4
   gamma-butyrobetaine [cytosol] + Na+ [cytosol] -> Na+ [extracellular] + gamma-butyrobetaine [extracellular] Closed in the default model.

2801. Transport of 4- (Trimethylammonio)Butanoate, Proton Symport, EC 3.1.1.4
   gamma-butyrobetaine [cytosol] + H+ [cytosol] <-> H+ [extracellular] + gamma-butyrobetaine [extracellular]

2802. Transport of 5, 6-Dihydrouracil, Sodium Symport, EC 3.1.1.4
   5,6-Dihydrouracil [cytosol] + Na+ [cytosol] <-> Na+ [extracellular] + 5,6-Dihydrouracil [extracellular]

2803. Transport of 5, 6-Dihydrouracil, Diffusion, EC 3.1.1.4
   5,6-Dihydrouracil [cytosol] -> 5,6-Dihydrouracil [extracellular] Closed in the default model.

2804. Transport of 5(S)-HPETE, Active Transport, EC 3.1.1.4
   5(S)-HPETE [cytosol] + ATP [cytosol] + H2O [cytosol] -> ADP [cytosol] + H+ [cytosol] + Pi [cytosol] + 5(S)-HPETE [extracellular]
   Evidence: PMID 9831619, 5555776, 23104810 Closed in the default model.

2805. Transport of 5(S)-HPETE, Diffusion, EC 3.1.1.4
   5(S)-HPETE [cytosol] -> 5(S)-HPETE [extracellular] Closed in the default model.

2806. D-Arabitol Transport via Diffusion, EC 3.1.1.4
   D-Arabitol [extracellular] -> D-Arabitol [cytosol] Closed in the default model.

2807. D-Arabitol Transport in via Proton Symporter, EC 3.1.1.4
   H+ [extracellular] + D-Arabitol [extracellular] <-> H+ [cytosol] + D-Arabitol [cytosol]

2808. Transport of N-Acetyl-L-Glutamate, Diffusion, EC 3.1.1.4
   N-acetyl-L-glutamate [cytosol] -> N-acetyl-L-glutamate [extracellular] Closed in the default model.

2809. Intra-Cellular Transport of Acetyl-Glycine, EC 3.1.1.4
   Acetyl-Glycine [mitochondria] <-> Acetyl-Glycine [cytosol]
   Evidence: PMID 24816252

2810. Extracellular Transport of Acetyl-Glycine, EC 3.1.1.4
   Acetyl-Glycine [cytosol] <-> Acetyl-Glycine [extracellular]
   Evidence: PMID 24816252

2811. Intracellular Transport of Acetyl-Lysine, EC 3.1.1.4
   Acetyl-L-Lysine [mitochondria] -> Acetyl-L-Lysine [cytosol] Closed in the default model.

2812. Transport of Acetyl-Lysine, Extracellular, EC 3.1.1.4
   Acetyl-L-Lysine [cytosol] -> Acetyl-L-Lysine [extracellular] Closed in the default model.

2813. Diffusion of N(2)-Acetyl-L-Ornithine, EC 3.1.1.4
   N-acetylornithine [cytosol] <-> N-acetylornithine [extracellular]

2814. Intra-Cellular Transport of Acetyl-Threonine, EC 3.1.1.4
   Acetyl-Threonine [mitochondria] -> Acetyl-Threonine [cytosol]
   Evidence: PMID 24816252 Closed in the default model.

2815. Extracellular Transport of Acetyl-Threonine, EC 3.1.1.4
   Acetyl-Threonine [cytosol] -> Acetyl-Threonine [extracellular]
   Evidence: PMID 24816252 Closed in the default model.

2816. Transport of Adipic Acid, Diffusion, EC 3.1.1.4
   Adipic Acid [cytosol] <-> Adipic Acid [extracellular]
   Evidence: PMID 20086080, 16829065, 19801636, 10446294

2817. Secretion of 2-Hydroxyadipic Acid, EC 3.1.1.4
   2-Hydroxyadipic Acid [cytosol] -> 2-Hydroxyadipic Acid [extracellular] Closed in the default model.

2818. Transport of Allantoin, EC 3.1.1.4
   allantoin [cytosol] <-> allantoin [extracellular]

2819. Transport of S-Adenosyl-L-Methionine, Paracellular Transport, EC 3.1.1.4
   SAM [cytosol] <-> SAM [extracellular]
   Evidence: PMID 15901349

2820. Secretion of 19-Hydroxyandrost-4-Ene-3, 17-Dione, EC 3.1.2.2
   19-Hydroxyandrost-4-Ene-3,17-Dione [cytosol] -> 19-Hydroxyandrost-4-Ene-3,17-Dione [extracellular] Closed in the default model.

2821. Transport of Biliverdin, EC 3.1.2.2
   biliverdin [cytosol] + Na+ [cytosol] -> Na+ [extracellular] + biliverdin [extracellular] Closed in the default model.

2822. (S)-2-Aminobutanoate, EC 3.1.2.2
   (S)-2-aminobutanoate [cytosol] <-> (S)-2-aminobutanoate [extracellular]

2823. Transport of N-Acetylmethionine, Extracellular, EC 3.1.4.2
   Na+ [cytosol] + N-acetylmethionine [cytosol] <-> Na+ [extracellular] + N-acetylmethionine [extracellular]
   Genes: SLC13A3
   Evidence: PMID 15337171, 21554324

2824. Transport of N-Acetylmethionine, Intracellular, EC 3.5.1.17
   N-acetylmethionine [cytosol] -> N-acetylmethionine [mitochondria]
   Evidence: PMID 15337171, 21554324 Closed in the default model.

2825. Transport of Lithocholate, Intracellular
   lithocholate [endoplasmic reticulum] -> lithocholate [cytosol] Closed in the default model.

2826. Transport of Lithocholate, Intracellular
   lithocholate [peroxisome] -> lithocholate [cytosol] Closed in the default model.

2827. Transport of Deoxycholate
   3alpha,12alpha-dihydroxy-5beta-cholanate [cytosol] + ATP [cytosol] + H2O [cytosol] -> ADP [cytosol] + H+ [cytosol] + Pi [cytosol] + 3alpha,12alpha-dihydroxy-5beta-cholanate [extracellular]
   Genes: ABCB11 or ABCC3 or ABCC11 Closed in the default model.

2828. Transport of 13(S)-HPODE, Active
   13(S)-HPODE [cytosol] + ATP [cytosol] + H2O [cytosol] -> ADP [cytosol] + H+ [cytosol] + Pi [cytosol] + 13(S)-HPODE [extracellular]
   Evidence: PMID 9831619, 5555776, 23104810 Closed in the default model.

2829. Transport of 13(S)-HPODE, Diffusion
   13(S)-HPODE [cytosol] <-> 13(S)-HPODE [extracellular]

2830. Transport of 5(S)-HETE, Active Transport
   5(S)-HETE [cytosol] + ATP [cytosol] + H2O [cytosol] -> ADP [cytosol] + H+ [cytosol] + Pi [cytosol] + 5(S)-HETE [extracellular]
   Evidence: PMID 9831619, 5555776, 23104810 Closed in the default model.

2831. Transport of 5(S)-HETE, Diffusion
   5(S)-HETE [cytosol] <-> 5(S)-HETE [extracellular]

2832. Transport of Taurodeoxycholate
   ATP [cytosol] + H2O [cytosol] + taurodeoxycholate [cytosol] -> ADP [cytosol] + H+ [cytosol] + Pi [cytosol] + taurodeoxycholate [extracellular]
   Genes: ABCB11 or ABCC3 or ABCC11 Closed in the default model.

2833. Transport of Prostaglandin A2, Intracellular
   prostaglandin A2 [mitochondria] -> prostaglandin A2 [cytosol] Closed in the default model.

2834. Transport of Lipoxin A4, Proton Symport
   H+ [cytosol] + lipoxin A4 [cytosol] <-> H+ [extracellular] + lipoxin A4 [extracellular]
   Evidence: PMID 7810593

2835. Transport of Lipoxin B4, Proton Symport
   H+ [cytosol] + lipoxin B4 [cytosol] -> H+ [extracellular] + lipoxin B4 [extracellular]
   Evidence: PMID 7810593 Closed in the default model.

2836. Transport of Anandamide, Diffusion
   anandamide [cytosol] <-> anandamide [extracellular]
   Evidence: PMID 15979096, 15930521

2837. Transport of 5, 6-EET, Active Transport
   5,6-EET [cytosol] + ATP [cytosol] + H2O [cytosol] -> ADP [cytosol] + H+ [cytosol] + Pi [cytosol] + 5,6-EET [extracellular]
   Evidence: PMID 9831619, 5555776, 23104810 Closed in the default model.

2838. Transport of 5, 6-EET, Diffusion
   5,6-EET [cytosol] <-> 5,6-EET [extracellular]

2839. Transport of 8, 9-EET, Diffusion
   8,9-EET [cytosol] <-> 8,9-EET [extracellular]

2840. Transport of 8, 9-EET, Active Transport
   8,9-EET [cytosol] + ATP [cytosol] + H2O [cytosol] -> ADP [cytosol] + H+ [cytosol] + Pi [cytosol] + 8,9-EET [extracellular]
   Evidence: PMID 9831619, 5555776, 23104810 Closed in the default model.

2841. Transport of 9 (10)-Epome, Active Transport
   9(10)-EpOME [cytosol] + ATP [cytosol] + H2O [cytosol] -> ADP [cytosol] + H+ [cytosol] + Pi [cytosol] + 9(10)-EpOME [extracellular]
   Evidence: PMID 9831619, 5555776, 23104810 Closed in the default model.

2842. Transport of 9 (10)-Epome, Diffusion
   9(10)-EpOME [cytosol] <-> 9(10)-EpOME [extracellular]

2843. Transport of 12 (13)-Epome, FATP
   12(13)-EpOME [cytosol] + ATP [cytosol] + H2O [cytosol] -> ADP [cytosol] + H+ [cytosol] + Pi [cytosol] + 12(13)-EpOME [extracellular]
   Evidence: PMID 9831619, 5555776, 23104810 Closed in the default model.

2844. Transport of 12 (13)-Epome, Diffusion
   12(13)-EpOME [cytosol] <-> 12(13)-EpOME [extracellular]

2845. Transport of 6-Oxo-Prostaglandin F1Alpha, Intracellular
   6-oxo-prostaglandin F1alpha [endoplasmic reticulum] <-> 6-oxo-prostaglandin F1alpha [cytosol]

2846. Transport of 5Beta-Cholestane-3Alpha, 7Alpha, 12Alpha, 24S, 25-Pentol, Active Transport
   ATP [cytosol] + H2O [cytosol] + 5beta-cholestane-3alpha,7alpha,12alpha,24s,25-pentol [cytosol] -> ADP [cytosol] + H+ [cytosol] + Pi [cytosol] + 5beta-cholestane-3alpha,7alpha,12alpha,24s,25-pentol [extracellular]
   Genes: ABCB11 or ABCC3 or ABCC11 Closed in the default model.

2847. Active Transport of 8-Dehydrocholesterol
   ATP [cytosol] + H2O [cytosol] + 8-Dehydrocholesterol [cytosol] -> ADP [cytosol] + H+ [cytosol] + Pi [cytosol] + 8-Dehydrocholesterol [extracellular] Closed in the default model.

2848. Transport of 8-Dehydrocholesterol, Diffusion
   8-Dehydrocholesterol [cytosol] -> 8-Dehydrocholesterol [extracellular] Closed in the default model.

2849. Transport of Acetyl-Alanine
   N-acetyl-L-alanine [cytosol] <-> N-acetyl-L-alanine [extracellular]